Cardiolipin Biosynthesis CL(13:0/i-14:0/19:0/24:0) (SMP0624782)

Organism: Rattus norvegicus
Category: Metabolite Pathway / Metabolic
Propagated by homology from SMP0197490

Description
Cardiolipin (CL) is an important component of the inner mitochondrial membrane where it constitutes about 20% of the total lipid composition. It is essential for the optimal function of numerous enzymes that are involved in mitochondrial energy metabolism (Wikipedia). Cardiolipin biosynthesis occurs mainly in the mitochondria, but there also exists an alternative synthesis route for CDP-diacylglycerol that takes place in the endoplasmic reticulum. This second route may supplement this pathway. All membrane-localized enzymes are coloured dark green in the image. First, dihydroxyacetone phosphate (or glycerone phosphate) from glycolysis is used by the cytosolic enzyme glycerol-3-phosphate dehydrogenase [NAD(+)] to synthesize sn-glycerol 3-phosphate. Second, the mitochondrial outer membrane enzyme glycerol-3-phosphate acyltransferase esterifies an acyl-group to the sn-1 position of sn-glycerol 3-phosphate to form 1-acyl-sn-glycerol 3-phosphate (lysophosphatidic acid or LPA). Third, the enzyme 1-acyl-sn-glycerol-3-phosphate acyltransferase converts LPA into phosphatidic acid (PA or 1,2-diacyl-sn-glycerol 3-phosphate) by esterifying an acyl-group to the sn-2 position of the glycerol backbone. PA is then transferred to the inner mitochondrial membrane to continue cardiolipin synthesis. Fourth, magnesium-dependent phosphatidate cytidylyltransferase catalyzes the conversion of PA into CDP-diacylglycerol. Fifth, CDP-diacylglycerol--glycerol-3-phosphate 3-phosphatidyltransferase synthesizes phosphatidylglycerophosphate (PGP). Sixth, phosphatidylglycerophosphatase and protein-tyrosine phosphatase dephosphorylates PGP to form phosphatidylglycerol (PG). Last, cardiolipin synthase catalyzes the synthesis of cardiolipin by transferring a phosphatidyl group from a second CDP-diacylglycerol to PG. It requires a divalent metal cation cofactor.

References
PMID 15057822, PMID 22673903, PMID 15489334, PMID 15632090